One subsystem of B_wexlerae (DriesClose/Validation-PaRMMoSaHN), a genome-scale metabolic model of an organism or community that the file does not name: 5 reactions and 3 genes.

1. ATP:nicotinamide-nucleotide adenylyltransferase, EC 2.7.7.18
   ATP + Nicotinamide ribonucleotide <=> PPi + NAD  (cytosol)
   Genes: KMAKEL_19415
   KEGG R00137; MetaNetX MNXR95841

2. Nicotinate-nucleotide:pyrophosphate phosphoribosyltransferase (carboxylating), EC 2.4.2.19
   H+ + PRPP + Quinolinate => PPi + CO2 + Nicotinate ribonucleotide  (cytosol)
   Genes: KMAKEL_05355
   KEGG R03348; MetaNetX MNXR101980

3. ATP:nicotinamide-nucleotide adenylyltransferase, EC 2.7.7.18
   ATP + Nicotinate ribonucleotide <=> PPi + Deamido-NAD  (cytosol)
   Genes: KMAKEL_19415
   KEGG R03005; MetaNetX MNXR101978

4. deamido-NAD+:ammonia ligase (AMP-forming), EC 6.3.5.1
   NH3 + ATP + Deamido-NAD => PPi + 2 H+ + NAD + AMP  (cytosol)
   Genes: KMAKEL_14305
   KEGG R00189; MetaNetX MNXR101897

5. Deamido-NAD+:L-glutamine amido-ligase (AMP-forming), EC 6.3.5.1
   H2O + ATP + L-Glutamine + Deamido-NAD => PPi + 2 H+ + NAD + L-Glutamate + AMP  (cytosol)
   Genes: KMAKEL_14305
   KEGG R00257; MetaNetX MNXR97678

Genes: KMAKEL_19415, KMAKEL_14305, KMAKEL_05355

Subsystem: NAD biosynthesis from 2-amino-3-carboxymuconate semialdehyde